Galactose metabolism in Streptococcus pneumoniae SP9 BS68
Subsystem of AGORA2 Streptococcus pneumoniae SP9 BS68, a genome-scale metabolic model of Streptococcus pneumoniae SP9 BS68, version 2.01. It holds 10 reactions and 12 genes.

1. 6-phospho-beta-galactosidase, EC 3.2.1.85
   H2O + Lactose 6-phosphate <-> 6-Phospho-D-galactose + D-glucose  (cytosol)

2. 6-phospho-beta-galactosidase, EC 3.2.1.85
   H2O + Lactose 6-phosphate <-> 6-Phospho-D-galactose + beta D-glucose  (cytosol)
   Genes: CGSSP9BS68_RS18885 or CGSSP9BS68_RS23395

3. galactose-6-phosphate isomerase, EC 5.3.1.26
   6-Phospho-D-galactose <-> D-Tagatose 6-phosphate  (cytosol)
   Genes: CGSSP9BS68_RS23360 or CGSSP9BS68_RS23365

4. b-galactosidase, EC 3.2.1.23
   H2O + Lactose -> D-Galactose + D-glucose  (cytosol)
   Genes: CGSSP9BS68_RS14150 or CGSSP9BS68_RS20105

5. Galactokinase, EC 2.7.1.6
   ATP + D-Galactose -> ADP + D-galactopyranose 1-phosphate + H+  (cytosol)
   Genes: CGSSP9BS68_RS18135

6. Galactose-1-Phosphate Uridylyltransferase, EC 2.7.7.10, 2.7.7.64
   D-galactopyranose 1-phosphate + H+ + UTP <-> Diphosphate + UDP-D-galactose(2-)  (cytosol)
   Genes: CGSSP9BS68_RS18130

7. UDPglucose 4-Epimerase, EC 5.1.3.2
   UDPglucose <-> UDP-D-galactose(2-)  (cytosol)
   Genes: CGSSP9BS68_RS18200 or CGSSP9BS68_RS18290

8. UDPglucose-Hexose-1-Phosphate Uridylyltransferase, EC 2.7.7.12
   D-galactopyranose 1-phosphate + UDPglucose <-> D-Glucose 1-phosphate + UDP-D-galactose(2-)  (cytosol)

9. UTP-Glucose-1-Phosphate Uridylyltransferase, EC 2.7.7.9
   D-Glucose 1-phosphate + H+ + UTP <-> Diphosphate + UDPglucose  (cytosol)
   Genes: CGSSP9BS68_RS13500

10. Tagatose-bisphosphate aldolase, EC 4.1.2.40
   D-Tagatose 1,6-biphosphate <-> Dihydroxyacetone phosphate + Glyceraldehyde 3-phosphate  (cytosol)
   Genes: CGSSP9BS68_RS23375

Genes: CGSSP9BS68_RS18885, CGSSP9BS68_RS23395, CGSSP9BS68_RS23360, CGSSP9BS68_RS23365, CGSSP9BS68_RS18135, CGSSP9BS68_RS18130, CGSSP9BS68_RS13500, CGSSP9BS68_RS14150, CGSSP9BS68_RS20105, CGSSP9BS68_RS23375, CGSSP9BS68_RS18200, CGSSP9BS68_RS18290